Path2Models BMID000000142490: Pentose phosphate pathway
Organism: Escherichia coli O7:K1 str. CE10
29 reactions and 33 genes.
The model assigns no subsystems; reactions are grouped by the KEGG pathway of their KEGG reaction, so a group may be only a fragment of its pathway. Arrows are two-way because the pipeline did not curate directions.

- D-fructofuranose 1,6-bisphosphate(4-) ⇌ D-glyceraldehyde 3-phosphate + glycerone phosphate in the intracellular. D-fructose-1,6-bisphosphate D-glyceraldehyde-3-phosphate-lyase (glycerone-phosphate-forming) (EC 4.1.2.13), encoded by CE10_2411 or CE10_3361 or CE10_4217 or CE10_4218.
- pyruvate + D-glyceraldehyde 3-phosphate ⇌ 2-dehydro-3-deoxy-6-phosphonato-D-gluconate(3-) in the intracellular. 2-dehydro-3-deoxy-D-gluconate-6-phosphate D-glyceraldehyde-3-phosphate-lyase (EC 4.1.2.-, 4.1.2.14), encoded by CE10_2135.
- H(+) + 2-dehydro-3-deoxy-6-phosphonato-D-gluconate(3-) + ADP ⇌ ATP + 2-dehydro-3-deoxy-D-gluconate in the intracellular. ATP:2-dehydro-3-deoxy-D-gluconate 6-phosphotransferase (EC 2.7.1.45), encoded by CE10_4071.
- H2O + 2-dehydro-3-deoxy-6-phosphonato-D-gluconate(3-) ⇌ 6-phosphonatooxy-D-gluconate in the intracellular. 6-Phospho-D-gluconate hydro-lyase(2-dehydro-3-deoxy-6-phospho-D-gluconate-forming) (EC 4.2.1.12), encoded by CE10_2136.
- CO(2) + D-ribulose 5-phosphate(2-) + NADPH ⇌ 6-phosphonatooxy-D-gluconate + NADP(+) in the intracellular. 6-phospho-D-gluconate:NADP+ 2-oxidoreductase (decarboxylating) (EC 1.1.1.-, 1.1.1.44), encoded by CE10_2345.
- H2O + 6-O-phosphono-D-glucono-1,5-lactone ⇌ H(+) + 6-phosphonatooxy-D-gluconate in the intracellular. 6-Phospho-D-glucono-1,5-lactone lactonohydrolase (EC 3.1.1.31), encoded by CE10_0771.
- H(+) + 6-phosphonatooxy-D-gluconate + ADP ⇌ ATP + D-gluconate in the intracellular. ATP:D-Gluconate 6-phosphotransferase (EC 2.7.1.12), encoded by CE10_3960 or CE10_5014.
- H(+) + 2-dehydro-D-gluconate + NADPH ⇌ D-gluconate + NADP(+) in the intracellular. D-gluconate:NADP+ 2-oxidoreductase (EC 1.1.1.215), encoded by CE10_4105.
- H(+) + D-gluconate + FAD ⇌ H(+) + FADH2 + 2-dehydro-D-gluconate in the intracellular. D-Gluconate:(acceptor) 2-oxidoreductase (EC 1.1.99.3), encoded by CE10_4105.
- H(+) + 6-O-phosphono-D-glucono-1,5-lactone + NADPH ⇌ NADP(+) + beta-D-glucose 6-phosphate(2-) in the intracellular. D-glucose-6-phosphate:NADP+ 1-oxidoreductase (EC 1.1.1.49), encoded by CE10_2137.
- alpha-D-glucose 6-phosphate(2-) ⇌ beta-D-glucose 6-phosphate(2-) in the intracellular. alpha-D-Glucose 6-phosphate ketol-isomerase (EC 5.1.3.15, 5.3.1.9), encoded by CE10_4740 or CE10_2060.
- D-glyceraldehyde 3-phosphate + acetaldehyde ⇌ 2-deoxy-D-ribofuranose 5-phosphate(2-) in the intracellular. 2-deoxy-D-ribose-5-phosphate acetaldehyde-lyase (D-glyceraldehyde-3-phosphate-forming) (EC 4.1.2.4), encoded by CE10_5186.
- H(+) + 2-deoxy-D-ribofuranose 5-phosphate(2-) + ADP ⇌ ATP + Deoxyribose in the intracellular. R02750 (EC 2.7.1.15), encoded by CE10_4398.
- 2-deoxy-alpha-D-ribose 1-phosphate(2-) ⇌ 2-deoxy-D-ribofuranose 5-phosphate(2-) in the intracellular. 2-deoxy-D-ribose 1-phosphate 1,5-phosphomutase (EC 5.4.2.7), encoded by CE10_5188.
- sedoheptulose 7-phosphate(2-) + D-glyceraldehyde 3-phosphate ⇌ D-xylulose 5-phosphate(2-) + D-ribose 5-phosphate in the intracellular. Sedoheptulose-7-phosphate:D-glyceraldehyde-3-phosphate glycolaldehyde transferase (EC 2.2.1.1), encoded by CE10_2839 or CE10_3377.
- H(+) + AMP + 5-phosphoribosyl diphosphate ⇌ ATP + D-ribose 5-phosphate in the intracellular. ATP:D-ribose-5-phosphate diphosphotransferase (EC 2.7.6.1), encoded by CE10_1383.
- alpha-D-ribose 1-phosphate(2-) ⇌ D-ribose 5-phosphate in the intracellular. D-Ribose 1,5-phosphomutase (EC 5.4.2.2, 5.4.2.7), encoded by CE10_5188 or CE10_0678.
- H(+) + ADP + D-ribose 5-phosphate ⇌ ATP + beta-D-ribose in the intracellular. ATP:D-ribose 5-phosphotransferase (EC 2.7.1.15), encoded by CE10_4398.
- D-ribulose 5-phosphate(2-) ⇌ D-ribose 5-phosphate in the intracellular. D-ribose-5-phosphate aldose-ketose-isomerase (EC 5.3.1.20, 5.3.1.6), encoded by CE10_3351 or CE10_4807.
- D-xylulose 5-phosphate(2-) ⇌ D-ribulose 5-phosphate(2-) in the intracellular. D-Ribulose-5-phosphate 3-epimerase (EC 5.1.3.1), encoded by CE10_3903.
- D-xylulose 5-phosphate(2-) + D-erythrose 4-phosphate(2-) ⇌ D-glyceraldehyde 3-phosphate + beta-D-fructofuranose 6-phosphate(2-) in the intracellular. D-Fructose 6-phosphate:D-glyceraldehyde-3-phosphate glycolaldehyde transferase (EC 2.2.1.1), encoded by CE10_2839 or CE10_3377.
- D-erythrose 4-phosphate(2-) + beta-D-fructofuranose 6-phosphate(2-) ⇌ sedoheptulose 7-phosphate(2-) + D-glyceraldehyde 3-phosphate in the intracellular. sedoheptulose-7-phosphate:D-glyceraldehyde-3-phosphate glyceronetransferase (EC 2.2.1.2), encoded by CE10_0007 or CE10_2838.
- H(+) + D-fructofuranose 1,6-bisphosphate(4-) + ADP ⇌ ATP + beta-D-fructofuranose 6-phosphate(2-) in the intracellular. ATP:D-fructose-6-phosphate 1-phosphotransferase (EC 2.7.1.11), encoded by CE10_2002 or CE10_4584 or CE10_4593 or CE10_4976.
- H2O + D-fructofuranose 1,6-bisphosphate(4-) ⇌ beta-D-fructofuranose 6-phosphate(2-) + phosphate in the intracellular. D-Fructose-1,6-bisphosphate 1-phosphohydrolase (EC 3.1.3.11), encoded by CE10_4593 or CE10_4976 or CE10_2002 or CE10_4584.
- beta-D-fructofuranose 6-phosphate(2-) ⇌ alpha-D-glucose 6-phosphate(2-) in the intracellular. alpha-D-Glucose 6-phosphate ketol-isomerase (EC 5.3.1.9), encoded by CE10_4740.
- H(+) + AMP + D-fructofuranose 1,6-bisphosphate(4-) ⇌ ADP + beta-D-fructofuranose 6-phosphate(2-) in the intracellular. ADP:D-fructose-6-phosphate 1-phosphotransferase (EC 2.7.1.146), encoded by CE10_2002 or CE10_4584 or CE10_4593 or CE10_4976.
- 5-phosphoribosyl diphosphate + ADP ⇌ ATP + alpha-D-ribose 1,5-bisphosphate in the intracellular. ATP:ribose-1,5-bisphosphate phosphotransferase (EC 2.7.4.23), encoded by CE10_4811.
- D-glucono-1,5-lactone + Ubiquinol ⇌ D-glucopyranose + Ubiquinone in the intracellular. D-glucose:ubiquinone oxidoreductase (EC 1.1.5.2), encoded by CE10_0124.
- AH2 + D-glucono-1,5-lactone ⇌ D-glucopyranose + an oxidized electron acceptor in the intracellular. D-glucose:acceptor 1-oxidoreductase (EC 1.1.99.10, 1.1.99.35), encoded by CE10_0124.